A KEGG organism pathway
Organism: Rickettsia amblyommatis GAT-30V (Prokaryotes > Bacteria > Alphaproteobacteria > Rickettsia)
Projected from a reference pathway through KEGG orthologs, so not all of it need apply to this organism.

Reactions
Glycine => L-Serine. 5,10-Methylenetetrahydrofolate + Glycine + H2O <=> Tetrahydrofolate + L-Serine (R00945, EC 2.1.2.1). Catalysed by glycine hydroxymethyltransferase: glyA (MCE_07325).
Oxaloacetate => (S)-Malate. (S)-Malate + NAD+ <=> Oxaloacetate + NADH + H+ (R00342, EC 1.1.1.37). Catalysed by malate dehydrogenase: MCE_03470.
(2R)-3-Sulfolactate => 3-Sulfopyruvate. (2R)-3-Sulfolactate + NAD+ <=> 3-Sulfopyruvate + NADH + H+ (R07136, EC 1.1.1.37). Catalysed by malate dehydrogenase: MCE_03470.
L-Serine => 5,10-Methylenetetrahydromethanopterin. L-Serine + 5,6,7,8-Tetrahydromethanopterin <=> 5,10-Methylenetetrahydromethanopterin + Glycine + H2O (R09099, EC 2.1.2.1). Catalysed by glycine hydroxymethyltransferase: glyA.

Name of this pathway: Methane metabolism - Rickettsia amblyommatis GAT-30V
KEGG pathway ram00680
Class: Metabolism > Energy metabolism
